# Purine metabolism - Idiomarina loihiensis L2TR
KEGG pathway ilo00230
Organism: Idiomarina loihiensis L2TR (Prokaryotes > Bacteria > other Gammaproteobacteria > Idiomarina)
Genes are placed on KEGG's reference pathway by orthology. The organism may not use every step.
Class: Metabolism > Nucleotide metabolism

De novo purine biosynthesis, PRPP + glutamine => IMP (module M00048, complete in this genome):
Step 1: 5-Phospho-alpha-D-ribose 1-diphosphate + L-Glutamine => 5-Phosphoribosylamine. 5-Phosphoribosylamine + Diphosphate + L-Glutamate <=> L-Glutamine + 5-Phospho-alpha-D-ribose 1-diphosphate + H2O (R01072, EC 2.4.2.14). Catalysed by amidophosphoribosyltransferase: purF (IL1012).
Step 2: 5-Phosphoribosylamine => 5'-Phosphoribosylglycinamide. ATP + 5-Phosphoribosylamine + Glycine <=> ADP + Orthophosphate + 5'-Phosphoribosylglycinamide (R04144, EC 6.3.4.13). Catalysed by phosphoribosylamine---glycine ligase: purD (IL2292).
Step 3: 5'-Phosphoribosylglycinamide => 5'-Phosphoribosyl-N-formylglycinamide. 10-Formyltetrahydrofolate + 5'-Phosphoribosylglycinamide <=> Tetrahydrofolate + 5'-Phosphoribosyl-N-formylglycinamide (R04325, EC 2.1.2.2). Catalysed by phosphoribosylglycinamide formyltransferase 1: purN (IL1662).
Step 4: 5'-Phosphoribosyl-N-formylglycinamide => 2-(Formamido)-N1-(5'-phosphoribosyl)acetamidine. ATP + 5'-Phosphoribosyl-N-formylglycinamide + L-Glutamine + H2O <=> ADP + Orthophosphate + 2-(Formamido)-N1-(5'-phosphoribosyl)acetamidine + L-Glutamate (R04463, EC 6.3.5.3). Catalysed by phosphoribosylformylglycinamidine synthase: purL (IL0591).
Step 5: 2-(Formamido)-N1-(5'-phosphoribosyl)acetamidine => Aminoimidazole ribotide. ATP + 2-(Formamido)-N1-(5'-phosphoribosyl)acetamidine <=> ADP + Orthophosphate + Aminoimidazole ribotide (R04208, EC 6.3.3.1). Catalysed by phosphoribosylformylglycinamidine cyclo-ligase: purM (IL1661).
Step 6: Aminoimidazole ribotide => 5-Carboxyamino-1-(5-phospho-D-ribosyl)imidazole. ATP + Aminoimidazole ribotide + HCO3- <=> ADP + Orthophosphate + 5-Carboxyamino-1-(5-phospho-D-ribosyl)imidazole (R07404, EC 6.3.4.18). Catalysed by 5-(carboxyamino)imidazole ribonucleotide synthase: purK (IL0036).
Step 7: 5-Carboxyamino-1-(5-phospho-D-ribosyl)imidazole <=> 1-(5-Phospho-D-ribosyl)-5-amino-4-imidazolecarboxylate (R07405, EC 5.4.99.18). Catalysed by 5-(carboxyamino)imidazole ribonucleotide mutase: purE (IL0035).
Step 8: 1-(5-Phospho-D-ribosyl)-5-amino-4-imidazolecarboxylate <=> 1-(5'-Phosphoribosyl)-5-amino-4-(N-succinocarboxamide)-imidazole. ATP + 1-(5-Phospho-D-ribosyl)-5-amino-4-imidazolecarboxylate + L-Aspartate <=> ADP + Orthophosphate + 1-(5'-Phosphoribosyl)-5-amino-4-(N-succinocarboxamide)-imidazole (R04591, EC 6.3.2.6). Catalysed by phosphoribosylaminoimidazole-succinocarboxamide synthase: purC (IL1458).
Step 9: 1-(5'-Phosphoribosyl)-5-amino-4-(N-succinocarboxamide)-imidazole <=> 1-(5'-Phosphoribosyl)-5-amino-4-imidazolecarboxamide. 1-(5'-Phosphoribosyl)-5-amino-4-(N-succinocarboxamide)-imidazole <=> Fumarate + 1-(5'-Phosphoribosyl)-5-amino-4-imidazolecarboxamide (R04559, EC 4.3.2.2). Catalysed by adenylosuccinate lyase: purB (IL1312).
Step 10: 1-(5'-Phosphoribosyl)-5-amino-4-imidazolecarboxamide => 1-(5'-Phosphoribosyl)-5-formamido-4-imidazolecarboxamide. 10-Formyltetrahydrofolate + 1-(5'-Phosphoribosyl)-5-amino-4-imidazolecarboxamide <=> Tetrahydrofolate + 1-(5'-Phosphoribosyl)-5-formamido-4-imidazolecarboxamide (R04560, EC 2.1.2.3). Catalysed by phosphoribosylaminoimidazolecarboxamide formyltransferase / IMP cyclohydrolase: purH (IL2290).
Step 11: 1-(5'-Phosphoribosyl)-5-formamido-4-imidazolecarboxamide <=> IMP. IMP + H2O <=> 1-(5'-Phosphoribosyl)-5-formamido-4-imidazolecarboxamide (R01127, EC 3.5.4.10). Catalysed by phosphoribosylaminoimidazolecarboxamide formyltransferase / IMP cyclohydrolase: purH.

Guanine ribonucleotide biosynthesis, IMP => GDP,GTP (module M00050, complete in this genome):
Step 1: IMP => Xanthosine 5'-phosphate. IMP + NAD+ + H2O <=> Xanthosine 5'-phosphate + NADH + H+ (R01130, EC 1.1.1.205). Catalysed by IMP dehydrogenase: guaB (IL0578).
Step 2: Xanthosine 5'-phosphate => GMP. ATP + Xanthosine 5'-phosphate + Ammonia <=> AMP + Diphosphate + GMP (R01230, EC 6.3.5.2). Catalysed by GMP synthase (glutamine-hydrolysing): guaA (IL0579). Alternatively: ATP + Xanthosine 5'-phosphate + L-Glutamine + H2O <=> AMP + Diphosphate + GMP + L-Glutamate (R01231, EC 6.3.5.2). Catalysed by GMP synthase (glutamine-hydrolysing): guaA.
Step 3: GMP <=> GDP. ATP + GMP <=> ADP + GDP (R00332, EC 2.7.4.8). Catalysed by guanylate kinase: gmk (IL2382).
Step 4: GDP <=> GTP. ATP + GDP <=> ADP + GTP (R00330, EC 2.7.4.6). Catalysed by nucleoside-diphosphate kinase: ndk (IL2038).

Adenine ribonucleotide biosynthesis, IMP => ADP,ATP (module M00049, complete in this genome):
Step 1: IMP => N6-(1,2-Dicarboxyethyl)-AMP. GTP + IMP + L-Aspartate <=> GDP + Orthophosphate + N6-(1,2-Dicarboxyethyl)-AMP (R01135, EC 6.3.4.4). Catalysed by adenylosuccinate synthase: purA (IL0337).
Step 2: N6-(1,2-Dicarboxyethyl)-AMP => AMP. N6-(1,2-Dicarboxyethyl)-AMP <=> Fumarate + AMP (R01083, EC 4.3.2.2). Catalysed by adenylosuccinate lyase: purB.
Step 3: AMP <=> ADP. ATP + AMP <=> 2 ADP (R00127, EC 2.7.4.3). Catalysed by adenylate kinase: adk (IL1845).
Step 4: ADP <=> ATP. ATP + NDP <=> ADP + Nucleoside triphosphate (R00331, EC 2.7.4.6). Catalysed by nucleoside-diphosphate kinase: ndk.

Deoxyribonucleotide biosynthesis, ADP/GDP/CDP/UDP => dATP/dGTP/dCTP/dUTP (module M00053, complete in this genome):
Step 1: ADP => dADP. dADP + Thioredoxin disulfide + H2O <=> Thioredoxin + ADP (R02017, EC 1.17.4.1). Catalysed by ribonucleoside-diphosphate reductase alpha chain: nrdA (IL1363); ribonucleoside-diphosphate reductase beta chain: nrdB (IL1364).
Step 2: dADP <=> dATP. ATP + dADP <=> ADP + dATP (R01137, EC 2.7.4.6). Catalysed by nucleoside-diphosphate kinase: ndk.
Step 3: New starting compound: GDP => dGDP. dGDP + Thioredoxin disulfide + H2O <=> GDP + Thioredoxin (R02019, EC 1.17.4.1). Catalysed by ribonucleoside-diphosphate reductase alpha chain: nrdA; ribonucleoside-diphosphate reductase beta chain: nrdB.
Step 4: dGDP <=> dGTP. ATP + dGDP <=> ADP + dGTP (R01857, EC 2.7.4.6). Catalysed by nucleoside-diphosphate kinase: ndk.
Step 5: New starting compound: CDP => dCDP. dCDP + Thioredoxin disulfide + H2O <=> Thioredoxin + CDP (R02024, EC 1.17.4.1). Catalysed by ribonucleoside-diphosphate reductase alpha chain: nrdA; ribonucleoside-diphosphate reductase beta chain: nrdB.
Step 6: dCDP => dCTP. ATP + dCDP <=> ADP + dCTP (R02326, EC 2.7.4.6). Catalysed by nucleoside-diphosphate kinase: ndk.
Step 7: New starting compound: UDP => dUDP. dUDP + Thioredoxin disulfide + H2O <=> Thioredoxin + UDP (R02018, EC 1.17.4.1). Catalysed by ribonucleoside-diphosphate reductase alpha chain: nrdA; ribonucleoside-diphosphate reductase beta chain: nrdB.
Step 8: dUDP => dUTP. ATP + dUDP <=> ADP + dUTP (R02331, EC 2.7.4.6). Catalysed by nucleoside-diphosphate kinase: ndk.

Adenine ribonucleotide degradation, AMP => Urate (module M00958, partly present):
Step 1: AMP => IMP. Reaction R00181. No gene is listed for this step.
Step 2: IMP => Inosine. IMP + H2O <=> Inosine + Orthophosphate (R01126, EC 3.1.3.5). Catalysed by 5'/3'-nucleotidase: surE (IL0749); 5'-nucleotidase / UDP-sugar diphosphatase: ushA (IL1668).
Step 3: From the substrate of step 1: AMP => Adenosine. AMP + H2O <=> Adenosine + Orthophosphate (R00183, EC 3.1.3.5). Catalysed by 5'/3'-nucleotidase: surE; 5'-nucleotidase / UDP-sugar diphosphatase: ushA.
Step 4: Adenosine => Inosine. Adenosine + H2O <=> Inosine + Ammonia (R01560, EC 3.5.4.4). Catalysed by adenosine deaminase: add (IL0360); purine-nucleoside/S-methyl-5'-thioadenosine phosphorylase / adenosine deaminase: IL1182.
Step 5: Inosine <=> Hypoxanthine. Inosine + Orthophosphate <=> Hypoxanthine + alpha-D-Ribose 1-phosphate (R01863, EC 2.4.2.1). Catalysed by purine-nucleoside phosphorylase: deoD (IL0174); purine-nucleoside/S-methyl-5'-thioadenosine phosphorylase / adenosine deaminase: IL1182.
Step 6: Hypoxanthine => Xanthine. Reaction R01768 or R01769. No gene is listed for this step.
Step 7: Xanthine => Urate. Reaction R02103 or R02107. No gene is listed for this step.

Guanine ribonucleotide degradation, GMP => Urate (module M00959, partly present):
Step 1: GMP => Guanosine. GMP + H2O <=> Guanosine + Orthophosphate (R01227, EC 3.1.3.5). Catalysed by 5'/3'-nucleotidase: surE; 5'-nucleotidase / UDP-sugar diphosphatase: ushA.
Step 2: Guanosine <=> Guanine. Guanosine + Orthophosphate <=> Guanine + alpha-D-Ribose 1-phosphate (R02147, EC 2.4.2.1). Catalysed by purine-nucleoside phosphorylase: deoD; purine-nucleoside/S-methyl-5'-thioadenosine phosphorylase / adenosine deaminase: IL1182.
Step 3: Guanine => Xanthine. Reaction R01676. No gene is listed for this step.
Step 4: Xanthine => Urate. Reaction R02103 or R02107. No gene is listed for this step.

Further reactions:
- D-Ribose 5-phosphate => 5-Phospho-alpha-D-ribose 1-diphosphate. ATP + D-Ribose 5-phosphate <=> AMP + 5-Phospho-alpha-D-ribose 1-diphosphate (R01049, EC 2.7.6.1). Catalysed by ribose-phosphate pyrophosphokinase: prsA (IL0929).
- 1-(5'-Phosphoribosyl)-5-amino-4-imidazolecarboxamide <=> 5-Amino-4-imidazolecarboxyamide. 1-(5'-Phosphoribosyl)-5-amino-4-imidazolecarboxamide + Diphosphate <=> 5-Amino-4-imidazolecarboxyamide + 5-Phospho-alpha-D-ribose 1-diphosphate (R04378, EC 2.4.2.7). Catalysed by adenine phosphoribosyltransferase: apt (IL1850).
- AMP => Adenine. AMP + H2O <=> Adenine + D-Ribose 5-phosphate (R00182, EC 3.2.2.4). Catalysed by pyrimidine/purine-5'-nucleotide nucleosidase: IL0858.
- Adenine <=> Deoxyadenosine. Deoxyadenosine + Orthophosphate <=> Adenine + 2-Deoxy-D-ribose 1-phosphate (R02557, EC 2.4.2.1). Catalysed by purine-nucleoside phosphorylase: deoD.
- dAMP <=> dADP. ATP + dAMP <=> ADP + dADP (R01547, EC 2.7.4.3). Catalysed by adenylate kinase: adk.
- dAMP <=> Deoxyadenosine. dAMP + H2O <=> Deoxyadenosine + Orthophosphate (R02088, EC 3.1.3.5). Catalysed by 5'/3'-nucleotidase: surE; 5'-nucleotidase / UDP-sugar diphosphatase: ushA.
- Deoxyadenosine => Deoxyinosine. Deoxyadenosine + H2O <=> Deoxyinosine + Ammonia (R02556, EC 3.5.4.4). Catalysed by adenosine deaminase: add.
- Deoxyinosine <=> Hypoxanthine. Deoxyinosine + Orthophosphate <=> Hypoxanthine + 2-Deoxy-D-ribose 1-phosphate (R02748, EC 2.4.2.1). Catalysed by purine-nucleoside phosphorylase: deoD.
- AMP <=> Adenine. AMP + Diphosphate <=> Adenine + 5-Phospho-alpha-D-ribose 1-diphosphate (R00190, EC 2.4.2.7). Catalysed by adenine phosphoribosyltransferase: apt.
- Adenosine <=> Adenine. Adenosine + Orthophosphate <=> Adenine + alpha-D-Ribose 1-phosphate (R01561, EC 2.4.2.1). Catalysed by purine-nucleoside phosphorylase: deoD; purine-nucleoside/S-methyl-5'-thioadenosine phosphorylase / adenosine deaminase: IL1182.
- Xanthine => Xanthosine 5'-phosphate. Xanthosine 5'-phosphate + Diphosphate <=> Xanthine + 5-Phospho-alpha-D-ribose 1-diphosphate (R02142, EC 2.4.2.22). Catalysed by xanthine phosphoribosyltransferase: gpt (IL0887).
- Xanthosine 5'-phosphate => Xanthosine. Xanthosine 5'-phosphate + H2O <=> Xanthosine + Orthophosphate (R02719, EC 3.1.3.5). Catalysed by 5'/3'-nucleotidase: surE; 5'-nucleotidase / UDP-sugar diphosphatase: ushA.
- Xanthosine <=> Xanthine. Xanthosine + Orthophosphate <=> Xanthine + alpha-D-Ribose 1-phosphate (R02297, EC 2.4.2.1). Catalysed by purine-nucleoside phosphorylase: deoD.
- P1,P4-Bis(5'-adenosyl)tetraphosphate => ADP. P1,P4-Bis(5'-adenosyl)tetraphosphate + H2O <=> 2 ADP (R00125, EC 3.6.1.41). Catalysed by bis(5'-nucleosyl)-tetraphosphatase (symmetrical): apaH (IL2234).
- ATP => AMP. ATP + H2O <=> AMP + Diphosphate (R00087, EC 3.6.1.9). Catalysed by nucleoside triphosphate diphosphatase: mazG (IL0803).
- 3',5'-Cyclic AMP => AMP. 3',5'-Cyclic AMP + H2O <=> AMP (R00191, EC 3.1.4.53). Catalysed by 3',5'-cyclic-AMP phosphodiesterase: IL0304.
- ATP => dATP. ATP + Formate <=> dATP + CO2 + H2O (R11634, EC 1.1.98.6). Catalysed by ribonucleoside-triphosphate reductase (formate): IL0188.
- Guanine => GMP. GMP + Diphosphate <=> Guanine + 5-Phospho-alpha-D-ribose 1-diphosphate (R01229, EC 2.4.2.22). Catalysed by xanthine phosphoribosyltransferase: gpt.
- dGTP => dGMP. dGTP + H2O <=> dGMP + Diphosphate (R01855, EC 3.6.1.-). Catalysed by XTP/dITP diphosphohydrolase: IL1979.
- dGMP <=> Deoxyguanosine. dGMP + H2O <=> Deoxyguanosine + Orthophosphate (R01968, EC 3.1.3.5). Catalysed by 5'/3'-nucleotidase: surE; 5'-nucleotidase / UDP-sugar diphosphatase: ushA.
- dGMP <=> dGDP. ATP + dGMP <=> ADP + dGDP (R02090, EC 2.7.4.8). Catalysed by guanylate kinase: gmk.
- N6-Succino-2-amino-2'-deoxyadenylate => dZMP. N6-Succino-2-amino-2'-deoxyadenylate <=> dZMP + Fumarate (R12851, EC 4.3.2.2). Catalysed by adenylosuccinate lyase: purB.
- dZMP => dZDP. dZMP + ATP <=> dZDP + ADP (R12852, EC 2.7.4.8). Catalysed by guanylate kinase: gmk.
- dZDP => dZTP. dZDP + ATP <=> dZTP + ADP (R12853, EC 2.7.4.6). Catalysed by nucleoside-diphosphate kinase: ndk.
- Deoxyguanosine <=> Guanine. Deoxyguanosine + Orthophosphate <=> Guanine + 2-Deoxy-D-ribose 1-phosphate (R01969, EC 2.4.2.1). Catalysed by purine-nucleoside phosphorylase: deoD.
- dGTP => Deoxyguanosine. dGTP + H2O <=> Deoxyguanosine + Triphosphate (R01856, EC 3.1.5.1). Catalysed by dGTPase: IL0741, IL2519.
- GTP => GMP. GTP + H2O <=> GMP + Diphosphate (R00426, EC 3.6.1.9). Catalysed by nucleoside triphosphate diphosphatase: mazG.
- GTP => Guanosine 3'-diphosphate 5'-triphosphate. ATP + GTP <=> AMP + Guanosine 3'-diphosphate 5'-triphosphate (R00429, EC 2.7.6.5). Catalysed by GTP pyrophosphokinase: relA (IL0804); GTP diphosphokinase / guanosine-3',5'-bis(diphosphate) 3'-diphosphatase: spoT (IL2380); GTP pyrophosphokinase: IL0648.
- Guanosine 3'-diphosphate 5'-triphosphate <=> Guanosine 3',5'-bis(diphosphate). Guanosine 3'-diphosphate 5'-triphosphate + H2O <=> Guanosine 3',5'-bis(diphosphate) + Orthophosphate (R03409, EC 3.6.1.11, 3.6.1.40). Catalysed by exopolyphosphatase / guanosine-5'-triphosphate,3'-diphosphate pyrophosphatase: IL2364, ppx (IL2009).
- Guanosine 3',5'-bis(diphosphate) <=> GDP. Guanosine 3',5'-bis(diphosphate) + H2O <=> GDP + Diphosphate (R00336, EC 3.1.7.2). Catalysed by GTP diphosphokinase / guanosine-3',5'-bis(diphosphate) 3'-diphosphatase: spoT.
- GTP => dGTP. GTP + Formate <=> dGTP + CO2 + H2O (R11633, EC 1.1.98.6). Catalysed by ribonucleoside-triphosphate reductase (formate): IL0188.
- IDP <=> ITP. ATP + IDP <=> ADP + ITP (R00722, EC 2.7.4.6). Catalysed by nucleoside-diphosphate kinase: ndk.
- ITP => IMP. ITP + H2O <=> IMP + Diphosphate (R00720, EC 3.6.1.66). Catalysed by XTP/dITP diphosphohydrolase: IL1979; nucleoside triphosphate diphosphatase: mazG.
- ADP-ribose => D-Ribose 5-phosphate. ADP-ribose + H2O <=> AMP + D-Ribose 5-phosphate (R01054, EC 3.6.1.13, 3.6.1.-). Catalysed by ADP-ribose diphosphatase: IL1956; ADP compounds hydrolase: IL0323.
- alpha-D-Ribose 1-phosphate <=> D-Ribose 5-phosphate (R01057, EC 5.4.2.2, 5.4.2.7). Catalysed by phosphoglucomutase: pgm (IL1471); phosphopentomutase: deoB (IL1881).
- XTP => Xanthosine 5'-phosphate. XTP + H2O <=> Xanthosine 5'-phosphate + Diphosphate (R02720, EC 3.6.1.66). Catalysed by XTP/dITP diphosphohydrolase: IL1979.
- dIDP <=> dITP. ATP + dIDP <=> ADP + dITP (R03530, EC 2.7.4.6). Catalysed by nucleoside-diphosphate kinase: ndk.
- dITP => 2'-Deoxyinosine 5'-phosphate. dITP + H2O <=> 2'-Deoxyinosine 5'-phosphate + Diphosphate (R03531, EC 3.6.1.66). Catalysed by XTP/dITP diphosphohydrolase: IL1979.
- 3'-AMP => Adenosine. 3'-AMP + H2O <=> Adenosine + Orthophosphate (R01562, EC 3.1.3.6). Catalysed by 5'/3'-nucleotidase: surE.
- Guanosine 3'-phosphate => Guanosine. Guanosine 3'-phosphate + H2O <=> Guanosine + Orthophosphate (R02148, EC 3.1.3.6). Catalysed by 5'/3'-nucleotidase: surE.

Modules complete in this genome:
- De novo purine biosynthesis, PRPP + glutamine => IMP (M00048)
- Adenine ribonucleotide biosynthesis, IMP => ADP,ATP (M00049)
- Guanine ribonucleotide biosynthesis, IMP => GDP,GTP (M00050)
- Deoxyribonucleotide biosynthesis, ADP/GDP/CDP/UDP => dATP/dGTP/dCTP/dUTP (M00053)
- PRPP biosynthesis, ribose-5P => PRPP (M00005)
